A KEGG organism pathway
Organism: Campylobacter armoricus (Prokaryotes > Bacteria > Campylobacterota > Campylobacter) (part 4 of 4)
Derived from the reference map by orthology, which does not show that the pathway is active here.

Further reactions
Guanosine 3'-diphosphate 5'-triphosphate <=> Guanosine 3',5'-bis(diphosphate). Guanosine 3'-diphosphate 5'-triphosphate + H2O <=> Guanosine 3',5'-bis(diphosphate) + Orthophosphate (R03409, EC 3.6.1.11, 3.6.1.40). Catalysed by exopolyphosphatase / guanosine-5'-triphosphate,3'-diphosphate pyrophosphatase: gppA (CARM_0139), CARM_0953.
Guanosine 3',5'-bis(diphosphate) <=> GDP. Guanosine 3',5'-bis(diphosphate) + H2O <=> GDP + Diphosphate (R00336, EC 3.1.7.2). Catalysed by GTP diphosphokinase / guanosine-3',5'-bis(diphosphate) 3'-diphosphatase: spoT.
GDP <=> GTP. GTP + Pyruvate <=> GDP + Phosphoenolpyruvate (R00430, EC 2.7.1.40). Catalysed by pyruvate kinase: pykF.
3',5'-Cyclic GMP <=> GMP. 3',5'-Cyclic GMP + H2O <=> GMP (R01234, EC 3.1.4.17). Catalysed by 3',5'-cyclic-nucleotide phosphodiesterase: CARM_0962.
Guanine <=> GMP. GMP + Diphosphate <=> Guanine + 5-Phospho-alpha-D-ribose 1-diphosphate (R01229, EC 2.4.2.22). Catalysed by xanthine phosphoribosyltransferase: CARM_0413.
Xanthine <=> Xanthosine 5'-phosphate. Xanthosine 5'-phosphate + Diphosphate <=> Xanthine + 5-Phospho-alpha-D-ribose 1-diphosphate (R02142, EC 2.4.2.22). Catalysed by xanthine phosphoribosyltransferase: CARM_0413.
Xanthosine 5'-phosphate <=> Xanthosine. Xanthosine 5'-phosphate + H2O <=> Xanthosine + Orthophosphate (R02719, EC 3.1.3.5). Catalysed by 5'/3'-nucleotidase: umpG.
dGTP <=> dGMP. dGTP + H2O <=> dGMP + Diphosphate (R01855, EC 3.6.1.-). Catalysed by XTP/dITP diphosphohydrolase: CARM_1315.
Deoxyguanosine <=> dGMP. dGMP + H2O <=> Deoxyguanosine + Orthophosphate (R01968, EC 3.1.3.5). Catalysed by 5'/3'-nucleotidase: umpG.
GTP <=> dGTP. GTP + Formate <=> dGTP + CO2 + H2O (R11633, EC 1.1.98.6). Catalysed by ribonucleoside-triphosphate reductase (formate): nrdD (CARM_1568).
Tetrahydrofolate <=> 10-Formyltetrahydrofolate. 10-Formyltetrahydrofolate + H2O <=> Formate + Tetrahydrofolate (R00944, EC 3.5.1.10). Catalysed by formyltetrahydrofolate deformylase: purU (CARM_1032).
Folinic acid <=> 5,10-Methenyltetrahydrofolate. ATP + Folinic acid + H+ <=> ADP + Orthophosphate + 5,10-Methenyltetrahydrofolate (R02301, EC 6.3.3.2). Catalysed by 5-formyltetrahydrofolate cyclo-ligase: fau (CARM_1240).
Tetrahydrofolate <=> 10-Formyltetrahydrofolate. L-Methionyl-tRNA + 10-Formyltetrahydrofolate <=> Tetrahydrofolate + N-Formylmethionyl-tRNA (R03940, EC 2.1.2.9). Catalysed by methionyl-tRNA formyltransferase: fmt (CARM_0155).
Tetrahydrofolate <=> 5,10-Methenyltetrahydrofolate. 5'-Phosphoribosylglycinamide + 5,10-Methenyltetrahydrofolate + H2O <=> 5'-Phosphoribosyl-N-formylglycinamide + Tetrahydrofolate (R04326, EC 2.1.2.2). Catalysed by phosphoribosylglycinamide formyltransferase 1: purN.
Adenylyl sulfate <=> P1,P4-Bis(5'-adenosyl)tetraphosphate. Adenylyl sulfate + ATP <=> Sulfate + P1,P4-Bis(5'-adenosyl)tetraphosphate (R01618, EC 2.7.7.53). Catalysed by ATP adenylyltransferase: CARM_0948.
Adenosine <=> Adenine. Adenosine + Orthophosphate <=> Adenine + alpha-D-Ribose 1-phosphate (R01561, EC 2.4.2.1). Catalysed by purine-nucleoside/S-methyl-5'-thioadenosine phosphorylase / adenosine deaminase: CARM_1121.
AMP <=> Adenine. AMP + Diphosphate <=> Adenine + 5-Phospho-alpha-D-ribose 1-diphosphate (R00190, EC 2.4.2.7). Catalysed by adenine phosphoribosyltransferase: apt (CARM_0746).
P1,P4-Bis(5'-adenosyl)tetraphosphate <=> ADP. ADP + ATP <=> Orthophosphate + P1,P4-Bis(5'-adenosyl)tetraphosphate (R00126, EC 2.7.7.53). Catalysed by ATP adenylyltransferase: CARM_0948.
3',5'-Cyclic AMP <=> AMP. 3',5'-Cyclic AMP + H2O <=> AMP (R00191, EC 3.1.4.17). Catalysed by 3',5'-cyclic-nucleotide phosphodiesterase: CARM_0962.
dATP <=> dADP. dATP + Pyruvate <=> dADP + Phosphoenolpyruvate (R01138, EC 2.7.1.40). Catalysed by pyruvate kinase: pykF.
dADP <=> dAMP. ATP + dAMP <=> ADP + dADP (R01547, EC 2.7.4.3). Catalysed by adenylate kinase: adk.
dAMP <=> Deoxyadenosine. dAMP + H2O <=> Deoxyadenosine + Orthophosphate (R02088, EC 3.1.3.5). Catalysed by 5'/3'-nucleotidase: umpG.
ATP <=> dATP. ATP + Formate <=> dATP + CO2 + H2O (R11634, EC 1.1.98.6). Catalysed by ribonucleoside-triphosphate reductase (formate): nrdD.
1-(5'-Phosphoribosyl)-5-amino-4-imidazolecarboxamide <=> 5-Amino-4-imidazolecarboxyamide. 1-(5'-Phosphoribosyl)-5-amino-4-imidazolecarboxamide + Diphosphate <=> 5-Amino-4-imidazolecarboxyamide + 5-Phospho-alpha-D-ribose 1-diphosphate (R04378, EC 2.4.2.7). Catalysed by adenine phosphoribosyltransferase: apt.
Dimethylallyl diphosphate <=> tRNA containing 6-isopentenyladenosine. Dimethylallyl diphosphate + tRNA adenine <=> Diphosphate + tRNA containing 6-isopentenyladenosine (R01122, EC 2.5.1.75). Catalysed by tRNA dimethylallyltransferase: miaA (CARM_1463).
D-Fructose 1-phosphate <=> Glycerone phosphate. D-Fructose 1-phosphate <=> Glycerone phosphate + D-Glyceraldehyde (R02568, EC 4.1.2.13). Catalysed by fructose-bisphosphate aldolase, class II: fbaA.
CTP <=> CMP. CTP + H2O <=> CMP + Diphosphate (R00515, EC 3.6.1.-). Catalysed by nucleoside triphosphate pyrophosphatase: maf (CARM_1091).
CMP <=> Cytidine. CMP + H2O <=> Cytidine + Orthophosphate (R00511, EC 3.1.3.5). Catalysed by 5'/3'-nucleotidase: umpG.
dCTP <=> dUTP. dCTP + H2O <=> dUTP + Ammonia (R02325, EC 3.5.4.13). Catalysed by dCTP deaminase: dcd (CARM_1333).
dUDP <=> dUMP. ATP + dUMP <=> ADP + dUDP (R02098, EC 2.7.4.9). Catalysed by dTMP kinase: tmk.
dUTP <=> UTP. UTP + Formate <=> dUTP + CO2 + H2O (R11635, EC 1.1.98.6). Catalysed by ribonucleoside-triphosphate reductase (formate): nrdD.
CTP <=> dCTP. CTP + Formate <=> dCTP + CO2 + H2O (R11636, EC 1.1.98.6). Catalysed by ribonucleoside-triphosphate reductase (formate): nrdD.
D-Lysine <=> 6-Amino-2-oxohexanoate. D-Lysine + 2-Oxo acid <=> 6-Amino-2-oxohexanoate + D-Amino acid (R02851, EC 2.6.1.21). Catalysed by D-alanine transaminase: CARM_1196.
L-Serine <=> Dehydroalanine. L-Serine <=> Dehydroalanine + H2O (R00590, EC 4.3.1.17). Catalysed by L-serine dehydratase: sdaA.
L-Serine <=> 5,10-Methylenetetrahydromethanopterin. L-Serine + 5,6,7,8-Tetrahydromethanopterin <=> 5,10-Methylenetetrahydromethanopterin + Glycine + H2O (R09099, EC 2.1.2.1). Catalysed by glycine hydroxymethyltransferase: glyA.
Uroporphyrinogen I <=> Coproporphyrinogen I. Uroporphyrinogen I <=> Coproporphyrinogen I + 4 CO2 (R04972, EC 4.1.1.37). Catalysed by uroporphyrinogen decarboxylase: hemE.
Hydroxyproline <=> L-1-Pyrroline-3-hydroxy-5-carboxylate. Hydroxyproline + NAD+ <=> L-1-Pyrroline-3-hydroxy-5-carboxylate + NADH + H+ (R03291, EC 1.5.1.2). Catalysed by pyrroline-5-carboxylate reductase: proC.
Hydroxyproline <=> L-1-Pyrroline-3-hydroxy-5-carboxylate. Hydroxyproline + NADP+ <=> L-1-Pyrroline-3-hydroxy-5-carboxylate + NADPH + H+ (R03293, EC 1.5.1.2). Catalysed by pyrroline-5-carboxylate reductase: proC.
alpha-D-Ribose 1-phosphate <=> D-Ribose 5-phosphate (R01057, EC 5.4.2.2). Catalysed by phosphomannomutase / phosphoglucomutase: CARM_0234.
UMP <=> UTP. UTP + H2O <=> UMP + Diphosphate (R00662, EC 3.6.1.-). Catalysed by nucleoside triphosphate pyrophosphatase: maf.
UMP <=> Uridine. UMP + H2O <=> Uridine + Orthophosphate (R00963, EC 3.1.3.5). Catalysed by 5'/3'-nucleotidase: umpG.
Thiamin diphosphate <=> Thiamin triphosphate. Thiamin diphosphate + ADP <=> Thiamin triphosphate + AMP (R11319, EC 2.7.4.3). Catalysed by adenylate kinase: adk.
2-Polyprenyl-6-methoxy-1,4-benzoquinone <=> 2-Polyprenyl-3-methyl-6-methoxy-1,4-benzoquinone. 2-Polyprenyl-6-methoxy-1,4-benzoquinone + S-Adenosyl-L-methionine <=> 2-Polyprenyl-3-methyl-6-methoxy-1,4-benzoquinone + S-Adenosyl-L-homocysteine (R08774). Catalysed by demethylmenaquinone methyltransferase / 2-methoxy-6-polyprenyl-1,4-benzoquinol methylase: ubiE.
meso-2,6-Diaminoheptanedioate <=> UDP-N-acetylmuramoyl-L-alanyl-gamma-D-glutamyl-meso-2,6-diaminopimelate. ATP + UDP-N-acetylmuramoyl-L-alanyl-D-glutamate + meso-2,6-Diaminoheptanedioate <=> ADP + Orthophosphate + UDP-N-acetylmuramoyl-L-alanyl-gamma-D-glutamyl-meso-2,6-diaminopimelate (R02788, EC 6.3.2.13). Catalysed by UDP-N-acetylmuramoyl-L-alanyl-D-glutamate--2,6-diaminopimelate ligase: murE (CARM_0081).
UDP-N-acetylmuramoyl-L-alanyl-gamma-D-glutamyl-meso-2,6-diaminopimelate <=> UDP-N-acetylmuramoyl-L-alanyl-D-glutamyl-6-carboxy-L-lysyl-D-alanyl-D-alanine. ATP + UDP-N-acetylmuramoyl-L-alanyl-gamma-D-glutamyl-meso-2,6-diaminopimelate + D-Alanyl-D-alanine <=> ADP + Orthophosphate + UDP-N-acetylmuramoyl-L-alanyl-D-glutamyl-6-carboxy-L-lysyl-D-alanyl-D-alanine (R04617, EC 6.3.2.10). Catalysed by UDP-N-acetylmuramoyl-tripeptide--D-alanyl-D-alanine ligase: murF (CARM_0702).
UDP-N-acetylmuramoyl-L-alanyl-D-glutamyl-6-carboxy-L-lysyl-D-alanyl-D-alanine <=> Undecaprenyl-diphospho-N-acetylmuramoyl-L-alanyl-D-glutamyl-meso-2,6-diaminopimeloyl-D-alanyl-D-alanine. UDP-N-acetylmuramoyl-L-alanyl-D-glutamyl-6-carboxy-L-lysyl-D-alanyl-D-alanine + di-trans,poly-cis-Undecaprenyl phosphate <=> UMP + Undecaprenyl-diphospho-N-acetylmuramoyl-L-alanyl-D-glutamyl-meso-2,6-diaminopimeloyl-D-alanyl-D-alanine (R05630, EC 2.7.8.13). Catalysed by phospho-N-acetylmuramoyl-pentapeptide-transferase: mraY (CARM_0243).
Undecaprenyl-diphospho-N-acetylmuramoyl-L-alanyl-D-glutamyl-meso-2,6-diaminopimeloyl-D-alanyl-D-alanine <=> Undecaprenyl-diphospho-N-acetylmuramoyl-(N-acetylglucosamine)-L-alanyl-D-glutamyl-meso-2,6-diaminopimeloyl-D-alanyl-D-alanine. Undecaprenyl-diphospho-N-acetylmuramoyl-L-alanyl-D-glutamyl-meso-2,6-diaminopimeloyl-D-alanyl-D-alanine + UDP-N-acetyl-alpha-D-glucosamine <=> Undecaprenyl-diphospho-N-acetylmuramoyl-(N-acetylglucosamine)-L-alanyl-D-glutamyl-meso-2,6-diaminopimeloyl-D-alanyl-D-alanine + UDP (R05032, EC 2.4.1.227). Catalysed by UDP-N-acetylglucosamine--N-acetylmuramyl-(pentapeptide) pyrophosphoryl-undecaprenol N-acetylglucosamine transferase: murG (CARM_0824).
3-Indoleacetonitrile <=> Indole-3-acetate. 3-Indoleacetonitrile + 2 H2O <=> Indole-3-acetate + Ammonia (R03093, EC 3.5.5.1). Catalysed by nitrilase: CARM_1179.
3-Hydroxyanthranilate <=> Cinnavalininate. 2 3-Hydroxyanthranilate + 4 Oxygen <=> Cinnavalininate + 2 Superoxide + 2 Hydrogen peroxide + 2 H+ (R02670, EC 1.11.1.6). Catalysed by catalase: katA (CARM_0249).
Nicotinate D-ribonucleotide <=> Nicotinate. Nicotinate D-ribonucleotide + Diphosphate + ADP + Orthophosphate <=> Nicotinate + 5-Phospho-alpha-D-ribose 1-diphosphate + ATP + H2O + H+ (R01724, EC 6.3.4.21). Catalysed by nicotinate phosphoribosyltransferase: pncBI (CARM_1205).
Nicotinate <=> Nicotinamide. Nicotinamide + H2O <=> Nicotinate + Ammonia (R01268, EC 3.5.1.19). Catalysed by nicotinamidase/pyrazinamidase: pncA (CARM_0176).
Nicotinate D-ribonucleotide <=> Nicotinate D-ribonucleoside. Nicotinate D-ribonucleotide + H2O <=> Nicotinate D-ribonucleoside + Orthophosphate (R03346, EC 3.1.3.5). Catalysed by 5'/3'-nucleotidase: umpG.
NAD+ <=> NADP+. ATP + NAD+ <=> ADP + NADP+ (R00104, EC 2.7.1.23). Catalysed by NAD+ kinase: ppnK (CARM_0715).
NAD+ <=> Nicotinamide. NAD+ + Histone N6-acetyl-L-lysine + H2O <=> Nicotinamide + Histone-L-lysine + O-Acetyl-ADP-ribose + H+ (R10633, EC 2.3.1.286). Catalysed by NAD-dependent protein deacetylase/lipoamidase: npdA (CARM_1171).
NAD+ <=> Nicotinamide. NAD+ + Protein N6-acetyl-L-lysine + H2O <=> Nicotinamide + Protein lysine + O-Acetyl-ADP-ribose + H+ (R10634, EC 2.3.1.286). Catalysed by NAD-dependent protein deacetylase/lipoamidase: npdA.
dGDP <=> dGTP. dGTP + Pyruvate <=> dGDP + Phosphoenolpyruvate (R01858, EC 2.7.1.40). Catalysed by pyruvate kinase: pykF.
dGDP <=> dGMP. ATP + dGMP <=> ADP + dGDP (R02090, EC 2.7.4.8). Catalysed by guanylate kinase: gmk.
L-Alanine <=> D-Alanine (R00401, EC 5.1.1.1). Catalysed by alanine racemase: alr (CARM_1156).
Formate <=> CO2. Formate + NAD+ <=> H+ + CO2 + NADH (R00519, EC 1.17.1.9). Catalysed by formate dehydrogenase major subunit: fdhF (CARM_0333); formate dehydrogenase iron-sulfur subunit: fdhG (CARM_0334); formate dehydrogenase subunit gamma: fdhC (CARM_0330).
D-Arginine <=> 5-Guanidino-2-oxopentanoate. D-Arginine + 2-Oxo acid <=> 5-Guanidino-2-oxopentanoate + D-Amino acid (R02924, EC 2.6.1.21). Catalysed by D-alanine transaminase: CARM_1196.
Indole <=> L-Tryptophan. L-Serine + Indole <=> L-Tryptophan + H2O (R00674, EC 4.2.1.20). Catalysed by tryptophan synthase beta chain: trpB.
O-Phospho-L-serine <=> L-Cysteine. O-Phospho-L-serine + Hydrogen sulfide <=> L-Cysteine + Orthophosphate (R07274, EC 2.5.1.47). Catalysed by cysteine synthase: cysK.
Thiamine <=> 5-(2-Hydroxyethyl)-4-methylthiazole + 4-Amino-5-hydroxymethyl-2-methylpyrimidine. Thiamine + H2O <=> 4-Amino-5-hydroxymethyl-2-methylpyrimidine + 5-(2-Hydroxyethyl)-4-methylthiazole + H+ (R02133, EC 3.5.99.2). Catalysed by thiaminase (transcriptional activator TenA): CARM_0261.
4-Amino-5-aminomethyl-2-methylpyrimidine <=> 4-Amino-5-hydroxymethyl-2-methylpyrimidine. 4-Amino-5-aminomethyl-2-methylpyrimidine + H2O <=> 4-Amino-5-hydroxymethyl-2-methylpyrimidine + Ammonia (R09993, EC 3.5.99.2). Catalysed by thiaminase (transcriptional activator TenA): CARM_0261.
dTTP <=> dTMP. dTTP + H2O <=> dTMP + Diphosphate (R11323, EC 3.6.1.-). Catalysed by nucleoside triphosphate pyrophosphatase: maf.
Thymidine <=> dTMP. dTMP + H2O <=> Thymidine + Orthophosphate (R01569, EC 3.1.3.5). Catalysed by 5'/3'-nucleotidase: umpG.
7,8-Diaminononanoate <=> 8-Amino-7-(carboxyamino)nonanoate. 7,8-Diaminononanoate + CO2 <=> 8-Amino-7-(carboxyamino)nonanoate (R12933, EC 6.3.3.3). Catalysed by dethiobiotin synthetase: bioD.
Biotin <=> Biotinyl-5'-AMP. ATP + Biotin <=> Diphosphate + Biotinyl-5'-AMP (R01074, EC 6.3.4.15). Catalysed by BirA family transcriptional regulator, biotin operon repressor / biotin---[acetyl-CoA-carboxylase] ligase: birA (CARM_0156).
Biotinyl-5'-AMP <=> Holo-[carboxylase]. Biotinyl-5'-AMP + Apo-[carboxylase] <=> AMP + Holo-[carboxylase] (R05145, EC 6.3.4.15). Catalysed by BirA family transcriptional regulator, biotin operon repressor / biotin---[acetyl-CoA-carboxylase] ligase: birA.
Urea <=> HCO3-. Urea + 2 H2O <=> HCO3- + 2 Ammonia (R13420, EC 3.5.1.5). Catalysed by urease subunit alpha: ureB (CARM_0006); urease subunit gamma/beta: ureA (CARM_0005).
HCO3- <=> CO2. HCO3- + H+ <=> CO2 + H2O (R10092, EC 4.2.1.1). Catalysed by carbonic anhydrase: canB (CARM_1533); carbonic anhydrase: cah (CARM_1544).
Reduced FMN <=> Prenylated FMNH2. Dimethylallyl phosphate + Reduced FMN <=> Prenylated FMNH2 + Orthophosphate (R11225, EC 2.5.1.129). Catalysed by flavin prenyltransferase: ubiX.
Molybdoenzyme molybdenum cofactor <=> Guanylyl molybdenum cofactor. Molybdoenzyme molybdenum cofactor + GTP <=> Guanylyl molybdenum cofactor + Diphosphate (R11581, EC 2.7.7.77). Catalysed by molybdenum cofactor guanylyltransferase: mobA (CARM_1613).
Propanoate <=> Propanoyl phosphate. ATP + Propanoate <=> ADP + Propanoyl phosphate (R01353, EC 2.7.2.1). Catalysed by acetate kinase: ackA.
Agmatine <=> N-Carbamoylputrescine. Agmatine + H2O <=> N-Carbamoylputrescine + Ammonia (R01416, EC 3.5.3.12). Catalysed by agmatine deiminase: aguA (CARM_0916).
N-Carbamoylputrescine <=> Putrescine. N-Carbamoylputrescine + H2O <=> Putrescine + CO2 + Ammonia (R01152, EC 3.5.1.53). Catalysed by N-carbamoylputrescine amidase: aguB (CARM_0914).
Spermidine <=> 1,3-Diaminopropane + 4-Aminobutyraldehyde. Spermidine + Oxygen + H2O <=> 1,3-Diaminopropane + 4-Aminobutyraldehyde + Hydrogen peroxide (R01914, EC 1.5.99.6). Catalysed by spermidine dehydrogenase: CARM_1095.
Spermidine <=> 1,3-Diaminopropane + 4-Aminobutyraldehyde. Spermidine + Acceptor + H2O <=> 1,3-Diaminopropane + 4-Aminobutyraldehyde + Reduced acceptor (R01915, EC 1.5.99.6). Catalysed by spermidine dehydrogenase: CARM_1095.
Agmatine <=> N1-[(S)-3-amino-3-carboxypropyl]agmatine. N1-[(S)-3-amino-3-carboxypropyl]agmatine + NADP+ + H2O <=> Agmatine + L-Aspartate 4-semialdehyde + NADPH + H+ (R13291, EC 1.5.1.55). Catalysed by carboxyaminopropylagmatine dehydrogenase: CARM_0442.
N1-[(S)-3-amino-3-carboxypropyl]agmatine <=> N1-(3-Aminopropyl)agmatine. N1-[(S)-3-amino-3-carboxypropyl]agmatine <=> N1-(3-Aminopropyl)agmatine + CO2 (R13284, EC 4.1.1.127). Catalysed by carboxyaminopropylagmatine decarboxylase: nspC (CARM_0329).
L-Glutamate 5-semialdehyde <=> L-Glutamate. L-Glutamate 5-semialdehyde + NAD+ + H2O <=> L-Glutamate + NADH + H+ (R00245, EC 1.2.1.88). Catalysed by RHH-type transcriptional regulator, proline utilization regulon repressor / proline dehydrogenase / delta 1-pyrroline-5-carboxylate dehydrogenase: putA.
3'-Phosphoadenylyl sulfate <=> Adenylyl sulfate. 3'-Phosphoadenylyl sulfate + H2O <=> Adenylyl sulfate + Orthophosphate (R00508, EC 3.1.3.7). Catalysed by 3'(2'), 5'-bisphosphate nucleotidase: cysQ (CARM_0124).
sn-Glycerol 3-phosphate <=> Glycerone phosphate. sn-Glycerol 3-phosphate + NAD+ <=> Glycerone phosphate + NADH + H+ (R00842, EC 1.1.1.94). Catalysed by glycerol-3-phosphate dehydrogenase (NAD(P)+): gpsA (CARM_1233).
sn-Glycerol 3-phosphate <=> Glycerone phosphate. sn-Glycerol 3-phosphate + NADP+ <=> Glycerone phosphate + NADPH + H+ (R00844, EC 1.1.1.94). Catalysed by glycerol-3-phosphate dehydrogenase (NAD(P)+): gpsA.
sn-Glycerol 3-phosphate <=> 1-Acyl-sn-glycerol 3-phosphate. Acyl phosphate + sn-Glycerol 3-phosphate <=> 1-Acyl-sn-glycerol 3-phosphate + Orthophosphate (R12241, EC 2.3.1.275). Catalysed by acyl phosphate:glycerol-3-phosphate acyltransferase: plsY (CARM_0143).
1-Organyl-2-lyso-sn-glycero-3-phosphocholine <=> 1-Radyl-2-acyl-sn-glycero-3-phosphocholine. 1-Radyl-2-acyl-sn-glycero-3-phosphocholine + H2O <=> 1-Organyl-2-lyso-sn-glycero-3-phosphocholine + Carboxylate (R07387, EC 3.1.1.4). Catalysed by phospholipase A1/A2: pldA.
1,2-Diacyl-sn-glycerol <=> Phosphatidate. ATP + 1,2-Diacyl-sn-glycerol <=> ADP + Phosphatidate (R02240, EC 2.7.1.107). Catalysed by diacylglycerol kinase (ATP): dgkA (CARM_1574).
1-Aminocyclopropane-1-carboxylate <=> 2-Oxobutanoate. 1-Aminocyclopropane-1-carboxylate + H2O <=> 2-Oxobutanoate + Ammonia (R00997, EC 3.5.99.7). Catalysed by 1-aminocyclopropane-1-carboxylate deaminase: acd (CARM_0931).
CDP-diacylglycerol <=> Phosphatidylglycerophosphate. CDP-diacylglycerol + sn-Glycerol 3-phosphate <=> CMP + Phosphatidylglycerophosphate (R01801, EC 2.7.8.5). Catalysed by CDP-diacylglycerol---glycerol-3-phosphate 3-phosphatidyltransferase: pgsA (CARM_0689).
Phosphatidylglycerophosphate <=> Phosphatidylglycerol. Phosphatidylglycerophosphate + H2O <=> Phosphatidylglycerol + Orthophosphate (R02029, EC 3.1.3.27). Catalysed by phosphatidylglycerophosphatase A: pgpA (CARM_0215).
D-Glucose 6-phosphate <=> D-Fructose 6-phosphate (R00771, EC 5.3.1.9). Catalysed by glucose-6-phosphate isomerase: pgi.
D-Ornithine <=> 5-Amino-2-oxopentanoic acid. D-Ornithine + 2-Oxo acid <=> 5-Amino-2-oxopentanoic acid + D-Amino acid (R02459, EC 2.6.1.21). Catalysed by D-alanine transaminase: CARM_1196.
Cys-Gly <=> Glycine + L-Cysteine. Cys-Gly + H2O <=> L-Cysteine + Glycine (R00899, EC 3.4.11.1, 3.4.13.-). Catalysed by leucyl aminopeptidase: CARM_0744; dipeptidase D: pepD (CARM_0567).
R-S-Cysteinylglycine <=> S-Substituted L-cysteine. R-S-Cysteinylglycine + H2O <=> S-Substituted L-cysteine + Glycine (R04951, EC 3.4.11.1, 3.4.13.-). Catalysed by leucyl aminopeptidase: CARM_0744; dipeptidase D: pepD.
L-Fuculose 1-phosphate <=> Glycerone phosphate. L-Fuculose 1-phosphate <=> Glycerone phosphate + (S)-Lactaldehyde (R02262, EC 4.1.2.17). Catalysed by L-fuculose-phosphate aldolase: CARM_1201.
Nitroalkane <=> Nitrite. Ethylnitronate + Oxygen + Reduced FMN <=> Acetaldehyde + Nitrite + FMN + H2O (R00025, EC 1.13.12.16). Catalysed by nitronate monooxygenase: npd (CARM_0682).
L-Asparagine <=> L-Aspartate. L-Asparagine + H2O <=> L-Aspartate + Ammonia (R00485, EC 3.5.1.1). Catalysed by L-asparaginase: ansB (CARM_0050), CARM_0460; L-asparaginase / beta-aspartyl-peptidase: CARM_1427.
Nitrile <=> Ammonia. Nitrile + 2 H2O <=> Carboxylate + Ammonia (R00540, EC 3.5.5.1). Catalysed by nitrilase: CARM_1179.
ITP <=> IMP. ITP + H2O <=> IMP + Diphosphate (R00720, EC 3.6.1.66). Catalysed by XTP/dITP diphosphohydrolase: CARM_1315.
ITP <=> IDP. ATP + IDP <=> ADP + ITP (R00722, EC 2.7.4.6). Catalysed by nucleoside-diphosphate kinase: ndk.
Ethanol <=> Acetaldehyde. Ethanol + NADP+ <=> Acetaldehyde + NADPH + H+ (R00746, EC 1.1.1.2). Catalysed by alcohol dehydrogenase (NADP+): CARM_0317.
Deoxycytidine <=> dCMP. dCMP + H2O <=> Deoxycytidine + Orthophosphate (R01664, EC 3.1.3.5). Catalysed by 5'/3'-nucleotidase: umpG.
(R)-S-Lactoylglutathione <=> (R)-Lactate. (R)-S-Lactoylglutathione + H2O <=> Glutathione + (R)-Lactate (R01736, EC 3.1.2.6). Catalysed by hydroxyacylglutathione hydrolase: CARM_0918.
2-Keto-D-gluconic acid <=> D-Gluconic acid. D-Gluconic acid + FAD <=> 2-Keto-D-gluconic acid + FADH2 (R01741, EC 1.1.99.3). Catalysed by gluconate 2-dehydrogenase alpha chain: CARM_0314; gluconate 2-dehydrogenase gamma chain: CARM_0313.
Arachidonate <=> Phosphatidylcholine. Phosphatidylcholine + H2O <=> 1-Acyl-sn-glycero-3-phosphocholine + Arachidonate (R01317, EC 3.1.1.4). Catalysed by phospholipase A1/A2: pldA.
Nicotinamide-beta-riboside <=> Nicotinamide D-ribonucleotide. Nicotinamide D-ribonucleotide + H2O <=> Nicotinamide-beta-riboside + Orthophosphate (R02323, EC 3.1.3.5). Catalysed by 5'/3'-nucleotidase: umpG.
Nicotinamide D-ribonucleotide <=> NAD+. ATP + Nicotinamide D-ribonucleotide <=> Diphosphate + NAD+ (R00137, EC 2.7.7.18). Catalysed by nicotinate-nucleotide adenylyltransferase: nadD.
Nicotinamide D-ribonucleotide <=> Nicotinate D-ribonucleotide. Nicotinamide D-ribonucleotide + H2O <=> Nicotinate D-ribonucleotide + Ammonia (R02322, EC 3.5.1.42). Catalysed by nicotinamide-nucleotide amidase: pncC (CARM_1184).
Deoxyuridine <=> dUMP. dUMP + H2O <=> Deoxyuridine + Orthophosphate (R02102, EC 3.1.3.5). Catalysed by 5'/3'-nucleotidase: umpG.
beta-D-Fructose 6-phosphate <=> alpha-D-Glucose 6-phosphate. alpha-D-Glucose 6-phosphate <=> beta-D-Fructose 6-phosphate (R02740, EC 5.3.1.9). Catalysed by glucose-6-phosphate isomerase: pgi.
3-Oxoacyl-[acyl-carrier protein] <=> (3R)-3-Hydroxyacyl-[acyl-carrier protein]. (3R)-3-Hydroxyacyl-[acyl-carrier protein] + NADP+ <=> 3-Oxoacyl-[acyl-carrier protein] + NADPH + H+ (R02767, EC 1.1.1.100). Catalysed by 3-oxoacyl-[acyl-carrier protein] reductase: fabG.
(3R)-3-Hydroxyacyl-[acyl-carrier protein] <=> trans-2,3-Dehydroacyl-[acyl-carrier protein]. (3R)-3-Hydroxyacyl-[acyl-carrier protein] <=> trans-2,3-Dehydroacyl-[acyl-carrier protein] + H2O (R10208, EC 4.2.1.59). Catalysed by 3-hydroxyacyl-[acyl-carrier-protein] dehydratase: fabZ.
UDP-N-acetylmuramoyl-L-alanine <=> UDP-N-acetylmuramoyl-L-alanyl-D-glutamate. ATP + UDP-N-acetylmuramoyl-L-alanine + D-Glutamate <=> ADP + Orthophosphate + UDP-N-acetylmuramoyl-L-alanyl-D-glutamate (R02783, EC 6.3.2.9). Catalysed by UDP-N-acetylmuramoylalanine--D-glutamate ligase: murD (CARM_0242).
UDP-N-acetylmuramoyl-L-alanyl-gamma-D-glutamyl-L-lysine <=> UDPMurNAc(oyl-L-Ala-D-gamma-Glu-L-Lys-D-Ala-D-Ala). ATP + UDP-N-acetylmuramoyl-L-alanyl-gamma-D-glutamyl-L-lysine + D-Alanyl-D-alanine <=> ADP + Orthophosphate + UDPMurNAc(oyl-L-Ala-D-gamma-Glu-L-Lys-D-Ala-D-Ala) (R04573, EC 6.3.2.10). Catalysed by UDP-N-acetylmuramoyl-tripeptide--D-alanyl-D-alanine ligase: murF.
UDPMurNAc(oyl-L-Ala-D-gamma-Glu-L-Lys-D-Ala-D-Ala) <=> MurAc(oyl-L-Ala-D-gamma-Glu-L-Lys-D-Ala-D-Ala)-diphospho-undecaprenol. UDPMurNAc(oyl-L-Ala-D-gamma-Glu-L-Lys-D-Ala-D-Ala) + di-trans,poly-cis-Undecaprenyl phosphate <=> UMP + MurAc(oyl-L-Ala-D-gamma-Glu-L-Lys-D-Ala-D-Ala)-diphospho-undecaprenol (R05629, EC 2.7.8.13). Catalysed by phospho-N-acetylmuramoyl-pentapeptide-transferase: mraY.
MurAc(oyl-L-Ala-D-gamma-Glu-L-Lys-D-Ala-D-Ala)-diphospho-undecaprenol <=> Undecaprenyl-diphospho-N-acetylmuramoyl-(N-acetylglucosamine)-L-alanyl-gamma-D-glutamyl-L-lysyl-D-alanyl-D-alanine. MurAc(oyl-L-Ala-D-gamma-Glu-L-Lys-D-Ala-D-Ala)-diphospho-undecaprenol + UDP-N-acetyl-alpha-D-glucosamine <=> Undecaprenyl-diphospho-N-acetylmuramoyl-(N-acetylglucosamine)-L-alanyl-gamma-D-glutamyl-L-lysyl-D-alanyl-D-alanine + UDP (R05662, EC 2.4.1.227). Catalysed by UDP-N-acetylglucosamine--N-acetylmuramyl-(pentapeptide) pyrophosphoryl-undecaprenol N-acetylglucosamine transferase: murG.
XTP <=> Xanthosine 5'-phosphate. XTP + H2O <=> Xanthosine 5'-phosphate + Diphosphate (R02720, EC 3.6.1.66). Catalysed by XTP/dITP diphosphohydrolase: CARM_1315.
Pantetheine <=> Pantetheine 4'-phosphate. ATP + Pantetheine <=> ADP + Pantetheine 4'-phosphate (R02971, EC 2.7.1.33). Catalysed by type III pantothenate kinase: coaX.
UDP-N-acetylmuramoyl-L-alanine <=> UDP-N-acetylmuramate. ATP + UDP-N-acetylmuramate + L-Alanine <=> ADP + Orthophosphate + UDP-N-acetylmuramoyl-L-alanine (R03193, EC 6.3.2.8). Catalysed by UDP-N-acetylmuramate--alanine ligase: murC (CARM_1175).
3'-AMP <=> Adenosine. 3'-AMP + H2O <=> Adenosine + Orthophosphate (R01562, EC 3.1.3.6). Catalysed by 5'/3'-nucleotidase: umpG.
3'-UMP <=> Uridine. 3'-UMP + H2O <=> Uridine + Orthophosphate (R01877, EC 3.1.3.6). Catalysed by 5'/3'-nucleotidase: umpG.
Carbamate <=> Carbamoyl phosphate. ATP + Carbamate <=> ADP + Carbamoyl phosphate (R01395, EC 6.3.5.5). Catalysed by carbamoyl-phosphate synthase large subunit: carB; carbamoyl-phosphate synthase small subunit: carA.
D-Allose 6-phosphate <=> D-Allulose 6-phosphate (R09030, EC 5.3.1.6). Catalysed by ribose 5-phosphate isomerase B: rpiB.
Hydrogen selenide <=> Selenophosphoric acid. ATP + Hydrogen selenide + H2O <=> AMP + Selenophosphoric acid + Orthophosphate (R03595, EC 2.7.9.3). Catalysed by selenide, water dikinase: selD (CARM_0337).
Selenophosphoric acid <=> L-Selenocysteinyl-tRNA(Sec). L-Seryl-tRNA(Sec) + Selenophosphoric acid <=> L-Selenocysteinyl-tRNA(Sec) + Orthophosphate (R08219, EC 2.9.1.1). Catalysed by L-seryl-tRNA(Ser) seleniumtransferase: selA (CARM_1323).
Linoleate <=> Phosphatidylcholine. Phosphatidylcholine + H2O <=> 1-Acyl-sn-glycero-3-phosphocholine + Linoleate (R07064, EC 3.1.1.4). Catalysed by phospholipase A1/A2: pldA.
Glutaminyl-tRNA <=> L-Glutamyl-tRNA(Gln). Glutaminyl-tRNA + L-Glutamate + Orthophosphate + ADP <=> L-Glutamyl-tRNA(Gln) + L-Glutamine + ATP + H2O (R03905, EC 6.3.5.7). Catalysed by aspartyl-tRNA(Asn)/glutamyl-tRNA(Gln) amidotransferase subunit A: gatA (CARM_1182); aspartyl-tRNA(Asn)/glutamyl-tRNA(Gln) amidotransferase subunit B: gatB (CARM_1234); aspartyl-tRNA(Asn)/glutamyl-tRNA(Gln) amidotransferase subunit C: gatC (CARM_0482).
L-Glutamyl-tRNA(Gln) <=> L-Glutamate. ATP + L-Glutamate + tRNA(Gln) <=> AMP + Diphosphate + L-Glutamyl-tRNA(Gln) (R03651, EC 6.1.1.24). Catalysed by nondiscriminating glutamyl-tRNA synthetase: gltX1.
3'-CMP <=> Cytidine. 3'-CMP + H2O <=> Cytidine + Orthophosphate (R02370, EC 3.1.3.6). Catalysed by 5'/3'-nucleotidase: umpG.
L-Selenocystathionine <=> Selenohomocysteine. L-Selenocystathionine + H2O <=> Selenohomocysteine + Ammonia + Pyruvate (R04941, EC 4.4.1.13). Catalysed by cysteine-S-conjugate beta-lyase: metC.
L-Selenomethionine <=> Selenomethionyl-tRNA(Met). ATP + L-Selenomethionine + tRNA(Met) <=> AMP + Diphosphate + Selenomethionyl-tRNA(Met) (R04773, EC 6.1.1.10). Catalysed by methionyl-tRNA synthetase: metS (CARM_0792).
Guanosine 3'-phosphate <=> Guanosine. Guanosine 3'-phosphate + H2O <=> Guanosine + Orthophosphate (R02148, EC 3.1.3.6). Catalysed by 5'/3'-nucleotidase: umpG.
1-(1-Alkenyl)-sn-glycero-3-phosphoethanolamine <=> O-1-Alk-1-enyl-2-acyl-sn-glycero-3-phosphoethanolamine. O-1-Alk-1-enyl-2-acyl-sn-glycero-3-phosphoethanolamine + H2O <=> 1-(1-Alkenyl)-sn-glycero-3-phosphoethanolamine + Carboxylate (R07379, EC 3.1.1.4). Catalysed by phospholipase A1/A2: pldA.
L-Allothreonine <=> L-2-Amino-3-oxobutanoic acid. L-Allothreonine + NADP+ <=> L-2-Amino-3-oxobutanoic acid + NADPH + H+ (R10851, EC 1.1.1.381). Catalysed by 3-hydroxy acid dehydrogenase / malonic semialdehyde reductase: CARM_0993.
(S)-2-Aminobutanoate <=> 2-Oxobutanoate. (S)-2-Aminobutanoate + 2-Oxoglutarate <=> 2-Oxobutanoate + L-Glutamate (R10991, EC 2.6.1.42). Catalysed by branched-chain amino acid aminotransferase: ilvE.
H. pylori KDO2-lipid IVA <=> Stearoyl-KDO2-lipid IVA. Octadecanoyl-[acyl-carrier protein] + H. pylori KDO2-lipid IVA <=> Stearoyl-KDO2-lipid IVA + Acyl-carrier protein (R12193, EC 2.3.1.-). Catalysed by Kdo2-lipid IVA lauroyltransferase/acyltransferase: waaM.
Acyl-[acyl-carrier protein] <=> Acyl phosphate. Acyl-[acyl-carrier protein] + Orthophosphate <=> Acyl phosphate + Acyl-carrier protein (R12240, EC 2.3.1.274). Catalysed by phosphate acyltransferase: plsX (CARM_1364).
Acyl-[acyl-carrier protein] + Malonyl-[acyl-carrier protein] <=> 3-Oxoacyl-[acyl-carrier protein] + CO2 + Acyl-carrier protein (R02768, EC 2.3.1.179). Catalysed by 3-oxoacyl-[acyl-carrier-protein] synthase II: fabF.

Other genes on the map
ccoN (CARM_0351): cytochrome c oxidase CcoNOPQ, cbb3-type, subunit I [K00404; EC 7.1.1.9]
ccoO (CARM_0352): cytochrome c oxidase cbb3-type subunit II [K00405]
ccoP (CARM_0354): cytochrome c oxidase cbb3-type subunit III [K00406]
ccoQ (CARM_0353): cytochrome c oxidase cbb3-type subunit IV [K00407]
petA (CARM_1117): ubiquinol cytochrome c oxidoreductase PetABC, [2Fe-2S] subunit [K00411; EC 7.1.1.8]
petB (CARM_1116): ubiquinol-cytochrome c reductase cytochrome b subunit [K00412]
petC (CARM_1115): ubiquinol-cytochrome c reductase cytochrome c1 subunit [K00413]
atpB (CARM_1235): F-type H+-transporting ATPase subunit a [K02108]
atpF' (CARM_0159): F-type H+-transporting ATPase subunit b [K02109]
atpF (CARM_0160): F-type H+-transporting ATPase subunit b [K02109]
atpE (CARM_1228): F-type H+-transporting ATPase subunit c [K02110]
atpA (CARM_0162): ATP synthase, F1 complex, alpha subunit [K02111; EC 7.1.2.2, 7.2.2.1]
atpD (CARM_0164): ATP synthase, F1 complex, beta subunit [K02112; EC 7.1.2.2, 7.2.2.1]
atpH (CARM_0161): F-type H+-transporting ATPase subunit delta [K02113]
atpC (CARM_0165): F-type H+-transporting ATPase subunit epsilon [K02114]
atpG (CARM_0163): F-type H+-transporting ATPase subunit gamma [K02115]
waaC (CARM_1280): heptosyltransferase I [K02841; EC 2.4.99.23]
waaF (CARM_1255): heptosyltransferase II [K02843; EC 2.4.99.24]
ftsI (CARM_1084): cell division protein FtsI / penicillin-binding protein [K03587; EC 3.4.16.4]
ndh (CARM_0928): NADH dehydrogenase [K03885; EC 1.6.5.9]
pbpA (CARM_1092): penicillin-binding protein 1A [K05366; EC 2.4.99.28, 3.4.16.4]
pbpB (CARM_1528): penicillin-binding protein 1C [K05367; EC 2.4.99.28]
mrdA (CARM_0726): penicillin-binding protein 2 [K05515; EC 3.4.16.4]
cccA (CARM_0472): cytochrome c [K08738]

The pathway described above: Metabolic pathways - Campylobacter armoricus
KEGG pathway carm01100

Modules complete in this genome
Valine/isoleucine biosynthesis, pyruvate => valine / 2-oxobutanoate => isoleucine (M00019)
Serine biosynthesis, glycerate-3P => serine (M00020)
Cysteine biosynthesis, serine => cysteine (M00021)
Shikimate pathway, phosphoenolpyruvate + erythrose-4P => chorismate (M00022)
Histidine biosynthesis, PRPP => histidine (M00026)
Adenine ribonucleotide biosynthesis, IMP => ADP,ATP (M00049)
Guanine ribonucleotide biosynthesis, IMP => GDP,GTP (M00050)
Pyrimidine ribonucleotide biosynthesis, UMP => UDP/UTP,CDP/CTP (M00052)
Cytochrome c oxidase, cbb3-type (M00156)
Deoxyribonucleotide biosynthesis, ADP/GDP/CDP/UDP => dATP/dGTP/dCTP/dUTP (M00053)
CMP-KDO biosynthesis, ribulose-5P => CMP-KDO (M00063)
ADP-LDmanHep biosynthesis, sedoheptulose-7P => ADP-LDmanHep (M00064)
NADH:quinone oxidoreductase, prokaryotes (M00144)
Glycolysis, core module involving three-carbon compounds (M00002)
Gluconeogenesis, oxaloacetate => fructose-6P (M00003)
PRPP biosynthesis, ribose-5P => PRPP (M00005)
Pentose phosphate pathway, non-oxidative phase, fructose-6P => ribose-5P (M00007)
Threonine biosynthesis, aspartate => homoserine => threonine (M00018)
Coenzyme A biosynthesis, pantothenate => CoA (M00120)
Heme biosynthesis, plants and bacteria, glutamate => heme (M00121)
Biotin biosynthesis, pimeloyl-ACP/CoA => biotin (M00123)
Cytochrome bc1 complex respiratory unit (M00151)
Isoleucine biosynthesis, threonine => 2-oxobutanoate => isoleucine (M00570)
F-type ATPase, prokaryotes and chloroplasts (M00157)
Phosphate acetyltransferase-acetate kinase pathway, acetyl-CoA => acetate (M00579)
Fatty acid biosynthesis, initiation (M00082)
Pyruvate oxidation, pyruvate => acetyl-CoA (M00307)
Phosphatidylcholine (PC) biosynthesis, PE => PC (M00091)
Phosphatidylethanolamine (PE) biosynthesis, PA => PS => PE (M00093)
Arginine biosynthesis, ornithine => arginine (M00844)
Molybdenum cofactor biosynthesis, GTP => molybdenum cofactor (M00880)
Menaquinone biosynthesis, modified futalosine pathway (M00931)
Proline degradation, proline => glutamate (M00970)
UDP-GlcNAc biosynthesis, prokaryotes, Fru-6P => UDP-GlcNAc (M00909)
Thiamine salvage pathway, HMP/HET => TMP (M00899)
UDP-MurNAc biosynthesis, Fru-6P => UDP-MurNAc (M00995)
GDP-DDmanHep biosynthesis, sedoheptulose-7P => GDP-DDmanHep (M01028)
PreQ1 biosynthesis, GTP => 7-Aminomethyl-7-deazaguanine (M00988)
CMP-Pse5Ac7Ac biosynthesis, UDP-GlcNAc => CMP-Pse5Ac7Ac (M01007)
UDP-BacNAc4NAc biosynthesis, UDP-GlcNAc => UDP-BacNAc4NAc (M01010)
CMP-Leg5Ac7Ac biosynthesis, UDP-BacNAc4NAc => CMP-Leg5Ac7Ac (M01011)
